# Carbon metabolism - Listeria monocytogenes La111 (serotype 1/2a)
KEGG pathway lmoe01200
Organism: Listeria monocytogenes La111 (serotype 1/2a) (Prokaryotes > Bacteria > Bacilli > Listeria)
Derived from the reference map by orthology, which does not show that the pathway is active here.
Class: Pathway map

Carbon metabolism is the most basic aspect of life. This map presents an overall view of central carbon metabolism, where the number of carbons is shown for each compound denoted by a circle, excluding a cofactor (CoA, CoM, THF, or THMPT) that is replaced by an asterisk. The map contains carbon utilization pathways of glycolysis (map00010), pentose phosphate pathway (map00030), and citrate cycle (map00020), and six known carbon fixation pathways (map00710 and map00720) as well as some pathways of methane metabolism (map00680). The six carbon fixation pathways are: (1) reductive pentose phosphate cycle (Calvin cycle) in plants and cyanobacteria that perform oxygenic photosynthesis, (2) reductive citrate cycle in photosynthetic green sulfur bacteria and some chemolithoautotrophs, (3) 3-hydroxypropionate bi-cycle in photosynthetic green nonsulfur bacteria, two variants of 4-hydroxybutyrate pathways in Crenarchaeota called (4) hydroxypropionate-hydroxybutyrate cycle and (5) dicarboxylate-hydroxybutyrate cycle, and (6) reductive acetyl-CoA pathway in methanogenic bacteria.

Pentose phosphate pathway (Pentose phosphate cycle) (module M00004, complete in this genome):
1. beta-D-Glucose 6-phosphate => D-Glucono-1,5-lactone 6-phosphate. beta-D-Glucose 6-phosphate + NADP+ <=> D-Glucono-1,5-lactone 6-phosphate + NADPH + H+ (R02736, EC 1.1.1.363, 1.1.1.49). Catalysed by glucose-6-phosphate 1-dehydrogenase: BN418_2371. Alternatively: beta-D-Glucose 6-phosphate + NAD+ <=> D-Glucono-1,5-lactone 6-phosphate + NADH + H+ (R10907, EC 1.1.1.363). Catalysed by glucose-6-phosphate 1-dehydrogenase: BN418_2371.
2. D-Glucono-1,5-lactone 6-phosphate => 6-Phospho-D-gluconate. D-Glucono-1,5-lactone 6-phosphate + H2O <=> 6-Phospho-D-gluconate (R02035, EC 3.1.1.31). Catalysed by 6-phosphogluconolactonase: BN418_0640.
3. 6-Phospho-D-gluconate => D-Ribulose 5-phosphate. 6-Phospho-D-gluconate + NADP+ <=> D-Ribulose 5-phosphate + CO2 + NADPH + H+ (R01528, EC 1.1.1.44). Catalysed by 6-phosphogluconate dehydrogenase: BN418_1619. Alternatively: 6-Phospho-D-gluconate + NAD+ <=> D-Ribulose 5-phosphate + CO2 + NADH + H+ (R10221, EC 1.1.1.343). Catalysed by 6-phosphogluconate dehydrogenase: BN418_1619.
4. D-Ribulose 5-phosphate <=> D-Xylulose 5-phosphate (R01529, EC 5.1.3.1). Catalysed by ribulose-phosphate 3-epimerase: BN418_0570, BN418_0577, BN418_0849, BN418_2187, BN418_3141, BN418_3144.
5. From the product of step 3: D-Ribulose 5-phosphate <=> D-Ribose 5-phosphate. D-Ribose 5-phosphate <=> D-Ribulose 5-phosphate (R01056, EC 5.3.1.6). Catalysed by ribose 5-phosphate isomerase A: BN418_1183; ribose 5-phosphate isomerase B: BN418_0386, BN418_0569, BN418_0850, BN418_3145, BN418_3158.
6. D-Ribose 5-phosphate + D-Xylulose 5-phosphate <=> Sedoheptulose 7-phosphate + D-Glyceraldehyde 3-phosphate. Sedoheptulose 7-phosphate + D-Glyceraldehyde 3-phosphate <=> D-Ribose 5-phosphate + D-Xylulose 5-phosphate (R01641, EC 2.2.1.1). Catalysed by transketolase: BN418_0382, BN418_0383, BN418_1245, BN418_1246, BN418_1541, BN418_3142.
7. Sedoheptulose 7-phosphate + D-Glyceraldehyde 3-phosphate <=> D-Erythrose 4-phosphate + D-Fructose 6-phosphate (R08575, EC 2.2.1.2). Catalysed by transaldolase: BN418_0384, BN418_3247.
8. D-Erythrose 4-phosphate + D-Xylulose 5-phosphate <=> D-Fructose 6-phosphate + D-Glyceraldehyde 3-phosphate. D-Fructose 6-phosphate + D-Glyceraldehyde 3-phosphate <=> D-Erythrose 4-phosphate + D-Xylulose 5-phosphate (R01067, EC 2.2.1.1). Catalysed by transketolase: BN418_0382, BN418_0383, BN418_1245, BN418_1246, BN418_1541, BN418_3142.
9. D-Fructose 6-phosphate <=> alpha-D-Glucose 6-phosphate. alpha-D-Glucose 6-phosphate <=> D-Fructose 6-phosphate (R13199, EC 5.3.1.9). Catalysed by glucose-6-phosphate isomerase: BN418_2812.
10. alpha-D-Glucose 6-phosphate <=> beta-D-Glucose 6-phosphate (R02739, EC 5.3.1.9). Catalysed by glucose-6-phosphate isomerase: BN418_2812.

Glycine cleavage system (module M00621, complete in this genome):
1. Glycine + Lipoylprotein <=> [Protein]-S8-aminomethyldihydrolipoyllysine + CO2 (R03425, EC 1.4.4.2). Catalysed by glycine cleavage system P protein (glycine dehydrogenase) subunit 1: BN418_1588; glycine cleavage system P protein (glycine dehydrogenase) subunit 2: BN418_1589.
2. [Protein]-S8-aminomethyldihydrolipoyllysine + Tetrahydrofolate <=> Dihydrolipoylprotein + 5,10-Methylenetetrahydrofolate + Ammonia (R04125, EC 2.1.2.10). Catalysed by glycine cleavage system T protein (aminomethyltransferase): BN418_1587.
3. Dihydrolipoylprotein => Lipoylprotein. Dihydrolipoylprotein + NAD+ <=> Lipoylprotein + NADH + H+ (R03815, EC 1.8.1.4). Catalysed by dihydrolipoyl dehydrogenase: BN418_1273, BN418_1610.
4. From the substrate of step 2: Glycine + Tetrahydrofolate => Ammonia + 5,10-Methylenetetrahydrofolate. Glycine + Tetrahydrofolate + NAD+ <=> 5,10-Methylenetetrahydrofolate + Ammonia + CO2 + NADH + H+ (R01221, EC 1.4.1.27). Catalysed by glycine cleavage system P protein (glycine dehydrogenase) subunit 1: BN418_1588; glycine cleavage system P protein (glycine dehydrogenase) subunit 2: BN418_1589; dihydrolipoyl dehydrogenase: BN418_1273, BN418_1610; glycine cleavage system T protein (aminomethyltransferase): BN418_1587; glycine cleavage system H protein: BN418_2872.

Citrate cycle, first carbon oxidation, oxaloacetate => 2-oxoglutarate (module M00010, complete in this genome):
1. Oxaloacetate + Acetyl-CoA <=> Citrate. Citrate + CoA <=> Acetyl-CoA + H2O + Oxaloacetate (R00351, EC 2.3.3.5). Catalysed by 2-methylcitrate synthase: BN418_1835.
2. Citrate => Isocitrate. Citrate <=> cis-Aconitate + H2O (R01325, EC 4.2.1.3). Catalysed by aconitate hydratase A / 2-methylisocitrate dehydratase: BN418_1932. Then: Isocitrate <=> cis-Aconitate + H2O (R01900, EC 4.2.1.3). Catalysed by aconitate hydratase A / 2-methylisocitrate dehydratase: BN418_1932. Alternatively: Citrate <=> Isocitrate (R01324, EC 4.2.1.3). Catalysed by aconitate hydratase A / 2-methylisocitrate dehydratase: BN418_1932.
3. Isocitrate => 2-Oxoglutarate. Isocitrate + NADP+ <=> Oxalosuccinate + NADPH + H+ (R01899, EC 1.1.1.42). Catalysed by isocitrate dehydrogenase: BN418_1834. Then: Oxalosuccinate <=> 2-Oxoglutarate + CO2 (R00268, EC 1.1.1.42). Catalysed by isocitrate dehydrogenase: BN418_1834. Alternatively: Isocitrate + NADP+ <=> 2-Oxoglutarate + CO2 + NADPH + H+ (R00267, EC 1.1.1.42). Catalysed by isocitrate dehydrogenase: BN418_1834.

Cysteine biosynthesis, serine => cysteine (module M00021, complete in this genome):
1. L-Serine => O-Acetyl-L-serine. L-Serine + Acetyl-CoA <=> O-Acetyl-L-serine + CoA (R00586, EC 2.3.1.30). Catalysed by serine O-acetyltransferase: BN418_0266.
2. O-Acetyl-L-serine + Hydrogen sulfide => L-Cysteine. O-Acetyl-L-serine + Hydrogen sulfide <=> L-Cysteine + Acetate (R00897, EC 2.5.1.47). Catalysed by cysteine synthase: BN418_0235.

Phosphate acetyltransferase-acetate kinase pathway, acetyl-CoA => acetate (module M00579, complete in this genome):
1. Acetyl-CoA <=> Acetyl phosphate. Acetyl-CoA + Orthophosphate <=> CoA + Acetyl phosphate (R00230, EC 2.3.1.8). Catalysed by phosphate acetyltransferase: BN418_2530.
2. Acetyl phosphate <=> Acetate. ATP + Acetate <=> ADP + Acetyl phosphate (R00315, EC 2.7.2.1). Catalysed by acetate kinase: BN418_1371.

Reductive pentose phosphate cycle (Calvin cycle) (module M00165, partly present):
1. CO2 + D-Ribulose 1,5-bisphosphate => 3-Phospho-D-glycerate. Reaction R00024. No gene is listed for this step.
2. 3-Phospho-D-glycerate <=> 3-Phospho-D-glyceroyl phosphate. ATP + 3-Phospho-D-glycerate <=> ADP + 3-Phospho-D-glyceroyl phosphate (R01512, EC 2.7.2.3). Catalysed by phosphoglycerate kinase: BN418_2909.
3. 3-Phospho-D-glyceroyl phosphate <=> D-Glyceraldehyde 3-phosphate. D-Glyceraldehyde 3-phosphate + Orthophosphate + NAD+ <=> 3-Phospho-D-glyceroyl phosphate + NADH + H+ (R01061, EC 1.2.1.12). Catalysed by glyceraldehyde 3-phosphate dehydrogenase (phosphorylating): BN418_2910.
4. D-Glyceraldehyde 3-phosphate <=> Glycerone phosphate (R01015, EC 5.3.1.1). Catalysed by triosephosphate isomerase (TIM): BN418_0387, BN418_2908.
5. D-Glyceraldehyde 3-phosphate + Glycerone phosphate <=> D-Fructose 1,6-bisphosphate. D-Fructose 1,6-bisphosphate <=> Glycerone phosphate + D-Glyceraldehyde 3-phosphate (R01068, EC 4.1.2.13). Catalysed by fructose-bisphosphate aldolase, class II: BN418_0401, BN418_2571, BN418_2572.
6. D-Fructose 1,6-bisphosphate => D-Fructose 6-phosphate. Reaction R00762. No gene is listed for this step.
7. D-Fructose 6-phosphate + D-Glyceraldehyde 3-phosphate <=> D-Erythrose 4-phosphate + D-Xylulose 5-phosphate. Reaction R01067 (BN418_0382, BN418_0383, BN418_1245, BN418_1246, BN418_1541, BN418_3142), as in step 8 of module M00004.
8. D-Erythrose 4-phosphate + Glycerone phosphate => Sedoheptulose 1,7-bisphosphate. Sedoheptulose 1,7-bisphosphate <=> Glycerone phosphate + D-Erythrose 4-phosphate (R01829, EC 4.1.2.13). Catalysed by fructose-bisphosphate aldolase, class II: BN418_0401, BN418_2571, BN418_2572.
9. From the product of step 7: D-Erythrose 4-phosphate + D-Fructose 6-phosphate <=> Sedoheptulose 7-phosphate + D-Glyceraldehyde 3-phosphate. Reaction R08575 (BN418_0384, BN418_3247), as in step 7 of module M00004.
10. From the product of step 8: Sedoheptulose 1,7-bisphosphate => Sedoheptulose 7-phosphate. Reaction R01845. No gene is listed for this step.
11. Sedoheptulose 7-phosphate + D-Glyceraldehyde 3-phosphate <=> D-Ribose 5-phosphate + D-Xylulose 5-phosphate. Reaction R01641 (BN418_0382, BN418_0383, BN418_1245, BN418_1246, BN418_1541, BN418_3142), as in step 6 of module M00004.
12. D-Ribose 5-phosphate <=> D-Ribulose 5-phosphate. Reaction R01056 (BN418_1183, BN418_0386, BN418_0569, BN418_0850, BN418_3145, BN418_3158), as in step 5 of module M00004.
13. From the product of step 11: D-Xylulose 5-phosphate <=> D-Ribulose 5-phosphate. Reaction R01529 (BN418_0570, BN418_0577, BN418_0849, BN418_2187, BN418_3141, BN418_3144), as in step 4 of module M00004.
14. D-Ribulose 5-phosphate => D-Ribulose 1,5-bisphosphate. Reaction R01523. No gene is listed for this step.

Glycolysis (Embden-Meyerhof pathway), glucose => pyruvate (module M00001, partly present):
1. alpha-D-Glucose => alpha-D-Glucose 6-phosphate. ATP + alpha-D-Glucose <=> ADP + alpha-D-Glucose 6-phosphate (R01786, EC 2.7.1.2). Catalysed by glucokinase: BN418_1578.
2. alpha-D-Glucose 6-phosphate <=> D-Fructose 6-phosphate. Reaction R13199 (BN418_2812), as in step 9 of module M00004.
3. D-Fructose 6-phosphate => D-Fructose 1,6-bisphosphate. ATP + D-Fructose 6-phosphate <=> ADP + D-Fructose 1,6-bisphosphate (R00756, EC 2.7.1.11). Catalysed by 6-phosphofructokinase 1: BN418_1839.
4. D-Fructose 1,6-bisphosphate <=> Glycerone phosphate + D-Glyceraldehyde 3-phosphate. Reaction R01068 (BN418_0401, BN418_2571, BN418_2572), as in step 5 of module M00165.
5. Glycerone phosphate <=> D-Glyceraldehyde 3-phosphate. Reaction R01015 (BN418_0387, BN418_2908), as in step 4 of module M00165.
6. D-Glyceraldehyde 3-phosphate <=> 3-Phospho-D-glyceroyl phosphate. Reaction R01061 (BN418_2910), as in step 3 of module M00165.
7. 3-Phospho-D-glyceroyl phosphate <=> 3-Phospho-D-glycerate. Reaction R01512 (BN418_2909), as in step 2 of module M00165.
8. 3-Phospho-D-glycerate <=> 2-Phospho-D-glycerate. 2-Phospho-D-glycerate <=> 3-Phospho-D-glycerate (R01518, EC 5.4.2.11, 5.4.2.12). Catalysed by 2,3-bisphosphoglycerate-dependent phosphoglycerate mutase: BN418_2655; 2,3-bisphosphoglycerate-independent phosphoglycerate mutase: BN418_2907.
9. 2-Phospho-D-glycerate <=> Phosphoenolpyruvate. Reaction R00658. No gene is listed for this step.
10. Phosphoenolpyruvate => Pyruvate. ATP + Pyruvate <=> ADP + Phosphoenolpyruvate (R00200, EC 2.7.1.40). Catalysed by pyruvate kinase: BN418_1838.

Serine biosynthesis, glycerate-3P => serine (module M00020, partly present):
1. 3-Phospho-D-glycerate => 3-Phosphonooxypyruvate. 3-Phospho-D-glycerate + NAD+ <=> 3-Phosphonooxypyruvate + NADH + H+ (R01513, EC 1.1.1.95). Catalysed by D-3-phosphoglycerate dehydrogenase / 2-oxoglutarate reductase: BN418_3348.
2. 3-Phosphonooxypyruvate => O-Phospho-L-serine. O-Phospho-L-serine + 2-Oxoglutarate <=> 3-Phosphonooxypyruvate + L-Glutamate (R04173, EC 2.6.1.52). Catalysed by phosphoserine aminotransferase: BN418_3349.
3. O-Phospho-L-serine => L-Serine. Reaction R00582. No gene is listed for this step.

Further reactions:
- Acetyl-CoA => Malonyl-CoA. ATP + Acetyl-CoA + HCO3- <=> ADP + Orthophosphate + Malonyl-CoA (R00742, EC 6.4.1.2). Catalysed by acetyl-CoA carboxylase, biotin carboxylase subunit: BN418_1596; acetyl-CoA carboxylase carboxyl transferase subunit alpha: BN418_1840; acetyl-CoA carboxylase carboxyl transferase subunit beta: BN418_1842; acetyl-CoA carboxylase biotin carboxyl carrier protein: BN418_1595.
- Fumarate <=> (S)-Malate. (S)-Malate <=> Fumarate + H2O (R01082, EC 4.2.1.2). Catalysed by fumarate hydratase, class II: BN418_2676.
- Acetoacetyl-CoA <=> Acetyl-CoA. 2 Acetyl-CoA <=> CoA + Acetoacetyl-CoA (R00238, EC 2.3.1.9). Catalysed by acetyl-CoA C-acetyltransferase: BN418_1660.
- Pyruvate => Phosphoenolpyruvate. ATP + Pyruvate + Orthophosphate <=> AMP + Phosphoenolpyruvate + Diphosphate (R00206, EC 2.7.9.1). Catalysed by pyruvate, orthophosphate dikinase: BN418_2246.
- Pyruvate => Oxaloacetate. ATP + Pyruvate + HCO3- <=> ADP + Orthophosphate + Oxaloacetate (R00344, EC 6.4.1.1). Catalysed by pyruvate carboxylase: BN418_1290.
- Hydrogen peroxide => Oxygen. 2 Hydrogen peroxide <=> Oxygen + 2 H2O (R00009, EC 1.11.1.6). Catalysed by catalase: BN418_3301.
- Glycine => L-Serine. 5,10-Methylenetetrahydrofolate + Glycine + H2O <=> Tetrahydrofolate + L-Serine (R00945, EC 2.1.2.1). Catalysed by glycine hydroxymethyltransferase: BN418_3004.
- Formate + Tetrahydrofolate => 10-Formyltetrahydrofolate. Tetrahydrofolate + Formate + ATP <=> ADP + Orthophosphate + 10-Formyltetrahydrofolate (R00943, EC 6.3.4.3). Catalysed by formate--tetrahydrofolate ligase: BN418_2258.
- 10-Formyltetrahydrofolate => 5,10-Methenyltetrahydrofolate. 5,10-Methenyltetrahydrofolate + H2O <=> 10-Formyltetrahydrofolate + H+ (R01655, EC 3.5.4.9). Catalysed by methylenetetrahydrofolate dehydrogenase (NADP+) / methenyltetrahydrofolate cyclohydrolase: BN418_1599.
- 5,10-Methenyltetrahydrofolate => 5,10-Methylenetetrahydrofolate. 5,10-Methylenetetrahydrofolate + NADP+ <=> 5,10-Methenyltetrahydrofolate + NADPH (R01220, EC 1.5.1.5). Catalysed by methylenetetrahydrofolate dehydrogenase (NADP+) / methenyltetrahydrofolate cyclohydrolase: BN418_1599.
- 3-Oxopropanoate => Acetyl-CoA. 3-Oxopropanoate + CoA + NAD+ <=> Acetyl-CoA + CO2 + NADH + H+ (R00705, EC 1.2.1.18, 1.2.1.27). Catalysed by malonate-semialdehyde dehydrogenase (acetylating) / methylmalonate-semialdehyde dehydrogenase: BN418_0434.
- 3-Oxopropanoate => Acetyl-CoA. 3-Oxopropanoate + CoA + NADP+ <=> Acetyl-CoA + CO2 + NADPH + H+ (R00706, EC 1.2.1.18). Catalysed by malonate-semialdehyde dehydrogenase (acetylating) / methylmalonate-semialdehyde dehydrogenase: BN418_0434.
- 2-Dehydro-3-deoxy-6-phospho-D-gluconate <=> D-Glyceraldehyde 3-phosphate + Pyruvate (R05605, EC 4.1.2.14). Catalysed by 2-dehydro-3-deoxyphosphogluconate aldolase / (4S)-4-hydroxy-2-oxoglutarate aldolase: BN418_2360.
- D-Ribose 5-phosphate <=> 5-Phospho-alpha-D-ribose 1-diphosphate. ATP + D-Ribose 5-phosphate <=> AMP + 5-Phospho-alpha-D-ribose 1-diphosphate (R01049, EC 2.7.6.1). Catalysed by ribose-phosphate pyrophosphokinase: BN418_0209, BN418_0582.
- (Z)-But-2-ene-1,2,3-tricarboxylate <=> (2S,3R)-3-Hydroxybutane-1,2,3-tricarboxylate. (2S,3R)-3-Hydroxybutane-1,2,3-tricarboxylate <=> (Z)-But-2-ene-1,2,3-tricarboxylate + H2O (R04425, EC 4.2.1.99). Catalysed by aconitate hydratase A / 2-methylisocitrate dehydratase: BN418_1932.
- Pyruvate => Acetyl-CoA. Pyruvate + CoA + NAD+ <=> Acetyl-CoA + CO2 + NADH + H+ (R00209, EC 1.2.1.104). Catalysed by pyruvate dehydrogenase E1 component subunit alpha: BN418_1269; pyruvate dehydrogenase E1 component subunit beta: BN418_1270; dihydrolipoyl dehydrogenase: BN418_1273, BN418_1610; pyruvate dehydrogenase E2 component (dihydrolipoyllysine-residue acetyltransferase): BN418_1272.
- 2-Oxoglutarate => Succinyl-CoA. 2-Oxoglutarate + CoA + NAD+ <=> Succinyl-CoA + CO2 + NADH + H+ (R08549, EC 1.2.1.105). Catalysed by dihydrolipoyl dehydrogenase: BN418_1273, BN418_1610.
- alpha-D-Glucose 6-phosphate <=> beta-D-Fructose 6-phosphate (R02740, EC 5.3.1.9). Catalysed by glucose-6-phosphate isomerase: BN418_2812.
- L-Serine => Ammonia + Pyruvate. L-Serine <=> Pyruvate + Ammonia (R00220, EC 4.3.1.17, 4.3.1.19). Catalysed by L-serine dehydratase: BN418_2181, BN418_2182; threonine dehydratase: BN418_2387.
- Ammonia => Carbamoyl phosphate. ATP + Ammonia + HCO3- <=> ADP + Carbamoyl phosphate + H2O (R00150, EC 2.7.2.2). Catalysed by carbamate kinase: BN418_0041.

Modules complete in this genome:
- Cysteine biosynthesis, serine => cysteine (M00021)
- Citrate cycle, first carbon oxidation, oxaloacetate => 2-oxoglutarate (M00010)
- Pentose phosphate pathway (Pentose phosphate cycle) (M00004)
- PRPP biosynthesis, ribose-5P => PRPP (M00005)
- Pentose phosphate pathway, oxidative phase, glucose-6P => ribulose-5P (M00006)
- Pentose phosphate pathway, non-oxidative phase, fructose-6P => ribose-5P (M00007)
- Glycine cleavage system (M00621)
- Phosphate acetyltransferase-acetate kinase pathway, acetyl-CoA => acetate (M00579)
- Pyruvate oxidation, pyruvate => acetyl-CoA (M00307)
